One subsystem of KBase model GCF_001050115.1, a genome-scale metabolic model of Bacillus smithii: 3 reactions and 4 genes.
The model file names no subsystems; reactions are grouped by the subsystem or pathway that their identifiers have in BiGG, VMH, KEGG or MetaCyc, so a group may be only a fragment of its pathway.

1. fumarate reductase, EC 1.3.99.1
   Fumarate + 2-Demethylmenaquinol 8 <-> Succinate + 2-Demethylmenaquinone 8  (cytosol)
   Genes: sdhA [BSM4216_RS11470] or BSM4216_RS11475 or (sdhB [BSM4216_RS11465] and sdhA [BSM4216_RS11470])

2. fumarate reductase, EC 1.3.99.1
   Fumarate + Menaquinol 8 <-> Succinate + Menaquinone 8  (cytosol)
   Genes: sdhA [BSM4216_RS11470] or BSM4216_RS11475 or (sdhB [BSM4216_RS11465] and sdhA [BSM4216_RS11470])

3. Malate dehydrogenase (menaquinone 8 as acceptor), EC 1.1.99.16
   L-Malate + Menaquinone 8 -> Oxaloacetate + Menaquinol 8  (cytosol)
   Genes: BSM4216_RS04890

Genes: sdhA, BSM4216_RS11475, sdhB, BSM4216_RS04890

Subsystem: Citric Acid Cycle